One subsystem of 1069640.6 (emmamglass/ProbioticsAndWomensHealth), a genome-scale metabolic model of Sneathia vaginalis: 48 reactions.
The model file names no subsystems; reactions are grouped by the subsystem or pathway that their identifiers have in BiGG, VMH, KEGG or MetaCyc, so a group may be only a fragment of its pathway.

reaction | equation | compartment | EC | gene rule | PMID
JM_Cre_733 | Oxaloacetate [extracellular] + H+ [extracellular] + Citrate [extracellular] <=> Citrate [cytosol] + Oxaloacetate [cytosol] + H+ [cytosol] | several | - | - | -
oxaloacetate transport, mitochondrial | Oxaloacetate [extracellular] + H+ [extracellular] <=> Oxaloacetate [cytosol] + H+ [cytosol] | several | - | - | -
rxn11078 | Citrate [extracellular] + Mg [extracellular] <=> Citrate [cytosol] + Mg [cytosol] | several | - | - | -
D-Glucose 6-phosphate transport via proton symport | D-glucose-6-phosphate [extracellular] + H+ [extracellular] <=> H+ [cytosol] + D-glucose-6-phosphate [cytosol] | several | - | - | -
Glucose-6-phosphate transport via phosphate antiport | D-glucose-6-phosphate [extracellular] + 2 Phosphate [extracellular] <=> 2 Phosphate [cytosol] + D-glucose-6-phosphate [cytosol] | several | - | - | -
sulfate transport in via proton symport | Sulfate [extracellular] + H+ [extracellular] <=> Sulfate [cytosol] + H+ [cytosol] | several | 2.A.53.-.- | - | -
Biotin ABC transporter | BIOT [extracellular] + H2O [extracellular] + ATP [cytosol] => BIOT [cytosol] + ADP [cytosol] + Phosphate [cytosol] + H+ [cytosol] | several | - | - | -
Rxnbwi-115367.Ce | Co2+ [extracellular] + H2O [extracellular] + ATP [cytosol] <=> ADP [cytosol] + Phosphate [cytosol] + H+ [cytosol] + Co2+ [cytosol] | several | - | - | -
Cotransport of L-alanine and H+ | 2 L-Alanine [extracellular] + 2 H+ [extracellular] <=> 2 L-Alanine [cytosol] + 2 H+ [cytosol] | several | - | - | -
L-Valine Transport In Via Sodium Symport | Na+ [extracellular] + L-Valine [extracellular] <=> L-Valine [cytosol] + Na+ [cytosol] | several | - | - | -
calcium (Ca+2) transport via diffusion (extracellular to periplasm) | Ca2+ [extracellular] <=> Ca2+ [cytosol] | several | - | - | -
tryptophan uptake | L-Tryptophan [extracellular] <=> L-Tryptophan [cytosol] | several | - | - | -
L-threonine transport via diffusion (extracellular to periplasm) | L-Threonine [extracellular] <=> L-Threonine [cytosol] | several | - | - | -
Riboflavin permease | Riboflavin [extracellular] <=> Riboflavin [cytosol] | several | - | - | -
L-tyrosine transport via diffusion (extracellular to periplasm) | L-Tyrosine [extracellular] <=> L-Tyrosine [cytosol] | several | - | - | -
Nicotinamide Transport | Nicotinamide [extracellular] <=> Nicotinamide [cytosol] | several | - | - | -
Cotransport of L-leucine and H+ | 2 L-Leucine [extracellular] + 2 H+ [extracellular] <=> 2 L-Leucine [cytosol] + 2 H+ [cytosol] | several | - | - | -
Trithionate Reductase | Trithionate [extracellular] + Menaquinol 8 [extracellular] <=> Menaquinone 8 [cytosol] + Sulfite [cytosol] + H2S2O3 [cytosol] | several | - | - | -
Oxaloacetate Decarboxylase (na pump) | Oxaloacetate [extracellular] + H+ [extracellular] + 2 Na+ [extracellular] <=> CO2 [cytosol] + Pyruvate [cytosol] + 2 Na+ [cytosol] | several | - | - | -
nitrite Reductase (Menaquinole-8, periplasm) | Nitrite [extracellular] + H+ [extracellular] + 3 Menaquinol 8 [extracellular] => 2 H2O [cytosol] + NH3 [cytosol] + 3 Menaquinone 8 [cytosol] | several | - | - | -
- | L-Proline [extracellular] + L-Glutamate [extracellular] <=> L-Proline [cytosol] + L-Glutamate [cytosol] | several | - | - | -
Abc-Type Manganese Permease Complex | Mn2+ [extracellular] + H2O [extracellular] + ATP [cytosol] <=> Mn2+ [cytosol] + ADP [cytosol] + Phosphate [cytosol] + H+ [cytosol] | several | 3.6.3.35, 3.A.1.15.-, 7.2.2.c | - | -
Trans-Rxnavi-26433.Ce.Brachyexp.2-Deoxyribose_2-Deoxyribose | Thyminose [extracellular] <=> Thyminose [cytosol] | several | - | - | -
Cotransport of L-phenylalanine and H+ | 2 L-Phenylalanine [extracellular] + 2 H+ [extracellular] <=> 2 L-Phenylalanine [cytosol] + 2 H+ [cytosol] | several | - | - | -
Cotransport of L-histidine and H+ | 2 L-Histidine [extracellular] + 2 H+ [extracellular] <=> 2 L-Histidine [cytosol] + 2 H+ [cytosol] | several | - | - | -
Oxalate transport via proton symport | Oxalate [extracellular] + 2 H+ [extracellular] <=> 2 H+ [cytosol] + Oxalate [cytosol] | several | - | - | -
Chloride/Proton Antiport | 2 Cl- [extracellular] + H+ [extracellular] <=> H+ [cytosol] + 2 Cl- [cytosol] | several | - | - | -
thiamine transport via ABC system (periplasm) | H2O [extracellular] + ATP [cytosol] + Thiamin [extracellular] => ADP [cytosol] + Phosphate [cytosol] + H+ [cytosol] + Thiamin [cytosol] | several | 7.6.2.p | - | -
Cotransport of L-serine and H+ | 2 L-Serine [extracellular] + 2 H+ [extracellular] <=> 2 L-Serine [cytosol] + 2 H+ [cytosol] | several | - | - | -
Methanesulfonic acid transport via proton symport | H+ [extracellular] + methanesulfonate [extracellular] <=> methanesulfonate [cytosol] + H+ [cytosol] | several | - | - | -
Light_rxn_1 | 2 NADPH [cytosol] + O2 [cytosol] + 14 H+ [cytosol] => 2 H2O [extracellular] + 2 NADP [cytosol] + 12 H+ [extracellular] | several | - | - | -
Folate Transport (Plasma Membrane) | Folate [extracellular] <=> Folate [cytosol] | several | - | - | -
Light_rxn_2 | 3 ADP [cytosol] + 3 Phosphate [extracellular] + 14 H+ [extracellular] <=> 3 H2O [cytosol] + 3 ATP [cytosol] + 11 H+ [cytosol] | several | - | - | -
deoxycytidine transport via diffusion (extracellular to periplasm) | Deoxycytidine [extracellular] <=> Deoxycytidine [cytosol] | several | - | - | -
Pantothenate transport via diffusion (extracellular to periplasm) | PAN [extracellular] <=> PAN [cytosol] | several | - | - | -
deoxyadenosine transport via diffusion (extracellular to periplasm) | Deoxyadenosine [extracellular] <=> Deoxyadenosine [cytosol] | several | - | - | -
Cotransport of L-cysteine and H+ | 2 H+ [extracellular] + 2 L-Cysteine [extracellular] <=> 2 H+ [cytosol] + 2 L-Cysteine [cytosol] | several | - | - | -
TRANS-RXN-227.cm | Citrulline [extracellular] <=> Citrulline [cytosol] | several | - | - | -
Pyridoxine active transporter | H2O [cytosol] + ATP [cytosol] + Pyridoxol [extracellular] => ADP [cytosol] + Phosphate [cytosol] + H+ [cytosol] + Pyridoxol [cytosol] | several | - | - | -
3-Oxalomalate transport via proton symport | 3-Oxalomalate [extracellular] + 3 H+ [extracellular] <=> 3-Oxalomalate [cytosol] + 3 H+ [cytosol] | several | - | - | -
Cotransport of L-methionine and H+ | 2 L-Methionine [extracellular] + 2 H+ [extracellular] <=> 2 L-Methionine [cytosol] + 2 H+ [cytosol] | several | - | - | -
Cotransport of L-glycine and H+ | 2 Glycine [extracellular] + 2 H+ [extracellular] <=> 2 Glycine [cytosol] + 2 H+ [cytosol] | several | - | - | -
L-asparagine transport via ABC system (periplasm) | H2O [extracellular] + ATP [cytosol] + L-Asparagine [extracellular] => ADP [cytosol] + Phosphate [cytosol] + H+ [cytosol] + L-Asparagine [cytosol] | several | 3.6.3.21 | - | -
sodium independent glutamine/arginine exchange | L-Arginine [extracellular] + L-Glutamine [extracellular] <=> L-Arginine [cytosol] + L-Glutamine [cytosol] | several | - | - | -
Nonpolar-Amino-Acid-Transporting Atpase | L-Isoleucine [extracellular] + H2O [extracellular] + ATP [cytosol] => ADP [cytosol] + Phosphate [cytosol] + H+ [cytosol] + L-Isoleucine [cytosol] | several | 3.6.3.22 | - | -
Atp Phosphohydrolase (Polar-Amino-Acid-Importing) | L-Lysine [extracellular] + H2O [extracellular] + ATP [cytosol] => ADP [cytosol] + Phosphate [cytosol] + L-Lysine [cytosol] + H+ [cytosol] | several | 3.6.3.21 | - | -
D-Glucose-ABC transport | D-Glucose [extracellular] + H2O [extracellular] + ATP [cytosol] => ADP [cytosol] + Phosphate [cytosol] + D-Glucose [cytosol] + H+ [cytosol] | several | 7.5.2.- | - | -
Atp Phosphohydrolase (Polar-Amino-Acid-Importing) | L-Aspartate [extracellular] + H2O [extracellular] + ATP [cytosol] => ADP [cytosol] + Phosphate [cytosol] + L-Aspartate [cytosol] + H+ [cytosol] | several | 3.6.3.21 | - | -

Subsystem: Transport